One subsystem of Male whole body metabolic reconstruction, Harvey. (Digital-Metabolic-Twin-Centre/gpuGEM), a genome-scale metabolic model of Homo sapiens: 47122 reactions and 439 genes (part 115 of 230).
The model file names no subsystems; reactions are grouped by the subsystem or pathway that their identifiers have in BiGG, VMH, KEGG or MetaCyc, so a group may be only a fragment of its pathway.

reaction | equation | compartment | EC | gene rule | PMID
Urinarybladder_ATPS4m | Urinarybladder_adp [mitochondrion] + Urinarybladder_pi [mitochondrion] + 4 Urinarybladder_h [compartment i] → Urinarybladder_h2o [mitochondrion] + 3 Urinarybladder_h [mitochondrion] + Urinarybladder_atp [mitochondrion] | several | - | ((ATP5F1D and ATP5F1A and ATP5F1B and ATP5F1C and ATP5F1E) or (ATP5F1A and ATP5F1D and ATP5F1E and ATP5F1B and ATP5F1C) or (ATP5F1D and ATP5F1C and ATP5F1A and ATP5F1E and ATP5F1B) or (ATP5F1A and ATP5F1D and ATP5F1B and ATP5F1C and ATP5F1E) or (ATP5F1D and ATP5F1A and ATP5F1E and ATP5F1B and ATP5F1C) or (ATP5F1D and ATP5F1A and ATP5F1B and ATP5F1C and ATP5F1E) or (ATP5F1D and ATP5F1A and ATP5F1E and ATP5F1B and ATP5F1C) or (ATP5F1D and ATP5F1A and ATP5F1C and ATP5F1B and ATP5F1E) or (ATP5F1A and ATP5F1C and ATP5F1D and ATP5F1B and ATP5F1E) or (ATP5F1D and ATP5F1A and ATP5F1B and ATP5F1C and ATP5F1E) or (ATP5F1D and ATP5F1E and ATP5F1B and ATP5F1C and ATP5F1A) or (ATP5F1D and ATP5F1B and ATP5F1C and ATP5F1A and ATP5F1E) or (ATP5F1D and ATP5F1C and ATP5F1B and ATP5F1A and ATP5F1E) or (ATP5F1C and ATP5F1D and ATP5F1E and ATP5F1B and ATP5F1A) or (ATP5F1D and ATP5F1A and ATP5F1C and ATP5F1E and ATP5F1B) or (ATP5F1D and ATP5F1A and ATP5F1E and ATP5F1B and ATP5F1C) or (ATP5F1D and ATP5F1C and ATP5F1A and ATP5F1B and ATP5F1E) or (ATP5F1D and ATP5F1B and ATP5F1C and ATP5F1A and ATP5F1E) or (ATP5F1C and ATP5F1D and ATP5F1B and ATP5F1A and ATP5F1E) or (ATP5F1D and ATP5F1E and ATP5F1B and ATP5F1C and ATP5F1A) or (ATP5F1C and ATP5F1D and ATP5F1A and ATP5F1B and ATP5F1E) or (ATP5F1D and ATP5F1C and ATP5F1E and ATP5F1B and ATP5F1A) or (ATP5F1A and ATP5F1C and ATP5F1D and ATP5F1E and ATP5F1B) or (ATP5F1C and ATP5F1D and ATP5F1A and ATP5F1E and ATP5F1B)) and ((ATP5MG and NSF and ATP5PD and ATP5MF and ATP5PF and ATP5MC1 and ATP5ME and ATP5PB) or (ATP5MC3 and NSF and ATP5PB and ATP5PD and ATP5ME and ATP5MG and ATP5MF and ATP5PF) or (NSF and ATP5PB and ATP5PD and ATP5ME and ATP5MG and ATP5MC2 and ATP5MF and ATP5PF) or (ATP5MG and NSF and ATP5PD and ATP5PF and ATP5MF and ATP5MC3 and ATP5ME and ATP5PB) or (NSF and ATP5PB and ATP5PD and ATP5MC1 and ATP5ME and ATP5MG and ATP5MF and ATP5PF) or (ATP5MC3 and NSF and ATP5MF and ATP5PB and ATP5PD and ATP5ME and ATP5MG and ATP5PF) or (ATP5MG and NSF and ATP5PD and ATP5MF and ATP5PF and ATP5PB and ATP5MC3 and ATP5ME) or (ATP5MC3 and ATP5MG and NSF and ATP5PD and ATP5PB and ATP5MF and ATP5PF and ATP5ME) or (ATP5MG and NSF and ATP5PD and ATP5PB and ATP5PF and ATP5MF and ATP5MC3 and ATP5ME) or (NSF and ATP5MF and ATP5PD and ATP5PF and ATP5MC1 and ATP5ME and ATP5PB and ATP5MG) or (ATP5MG and ATP5MC2 and NSF and ATP5PD and ATP5PF and ATP5MF and ATP5ME and ATP5PB) or (ATP5MG and NSF and ATP5PD and ATP5MF and ATP5PB and ATP5PF and ATP5MC3 and ATP5ME) or (ATP5MG and NSF and ATP5MC1 and ATP5MF and ATP5PB and ATP5PD and ATP5PF and ATP5ME) or (ATP5MG and NSF and ATP5PD and ATP5MF and ATP5MC3 and ATP5PF and ATP5ME and ATP5PB) or (NSF and ATP5PD and ATP5ME and ATP5PB and ATP5MG and ATP5MF and ATP5PF and ATP5MC3) or (NSF and ATP5MF and ATP5PB and ATP5PD and ATP5MC1 and ATP5ME and ATP5MG and ATP5PF) or (ATP5MG and NSF and ATP5MC1 and ATP5PD and ATP5MF and ATP5PF and ATP5ME and ATP5PB) or (NSF and ATP5PD and ATP5ME and ATP5PB and ATP5MG and ATP5PF and ATP5MC3 and ATP5MF) or (NSF and ATP5MF and ATP5PD and ATP5ME and ATP5PB and ATP5MG and ATP5MC3 and ATP5PF) or (ATP5MG and ATP5MC2 and NSF and ATP5PD and ATP5MF and ATP5PB and ATP5PF and ATP5ME) or (NSF and ATP5PD and ATP5PF and ATP5ME and ATP5PB and ATP5MG and ATP5MC3 and ATP5MF) or (NSF and ATP5PF and ATP5PB and ATP5PD and ATP5ME and ATP5MG and ATP5MC2 and ATP5MF) or (ATP5MG and ATP5MC2 and NSF and ATP5PD and ATP5MF and ATP5PF and ATP5ME and ATP5PB) or (ATP5MC3 and NSF and ATP5PB and ATP5PD and ATP5ME and ATP5MG and ATP5MF and ATP5PF) or (ATP5MG and NSF and ATP5PD and ATP5PB and ATP5PF and ATP5MF and ATP5MC3 and ATP5ME) or (NSF and ATP5MF and ATP5PB and ATP5PD and ATP5ME and ATP5MG and ATP5MC2 and ATP5PF) or (NSF and ATP5PD and ATP5MC1 and ATP5ME and ATP5PB and ATP5MG and ATP5MF and ATP5PF) or (ATP5MC3 and ATP5MG and NSF and ATP5PD and ATP5MF and ATP5PB and ATP5PF and ATP5ME) or (ATP5MG and NSF and ATP5MC1 and ATP5MF and ATP5PD and ATP5PF and ATP5ME and ATP5PB) or (NSF and ATP5PB and ATP5PF and ATP5PD and ATP5MC1 and ATP5ME and ATP5MG and ATP5MF) or (NSF and ATP5MF and ATP5PB and ATP5PD and ATP5ME and ATP5MC3 and ATP5MG and ATP5PF) or (ATP5MG and ATP5MC2 and NSF and ATP5PD and ATP5MF and ATP5PB and ATP5PF and ATP5ME) or (ATP5MG and NSF and ATP5MC1 and ATP5PB and ATP5PD and ATP5MF and ATP5PF and ATP5ME) or (ATP5MG and NSF and ATP5PD and ATP5MC2 and ATP5PB and ATP5PF and ATP5MF and ATP5ME) or (ATP5MG and NSF and ATP5MC1 and ATP5PD and ATP5MF and ATP5PF and ATP5ME and ATP5PB) or (NSF and ATP5PD and ATP5ME and ATP5MC3 and ATP5PB and ATP5MG and ATP5MF and ATP5PF) or (ATP5MC2 and NSF and ATP5MF and ATP5PB and ATP5PD and ATP5ME and ATP5MG and ATP5PF) or (NSF and ATP5MF and ATP5PB and ATP5PD and ATP5ME and ATP5MG and ATP5MC3 and ATP5PF) or (ATP5MC3 and ATP5MG and NSF and ATP5PD and ATP5MF and ATP5PF and ATP5PB and ATP5ME) or (NSF and ATP5PB and ATP5PD and ATP5PF and ATP5ME and ATP5MG and ATP5MC3 and ATP5MF) or (ATP5MG and NSF and ATP5PD and ATP5PF and ATP5PB and ATP5MF and ATP5MC3 and ATP5ME) or (NSF and ATP5PB and ATP5PF and ATP5PD and ATP5ME and ATP5MC3 and ATP5MG and ATP5MF) or (NSF and ATP5PB and ATP5PD and ATP5ME and ATP5MC3 and ATP5MG and ATP5MF and ATP5PF) or (NSF and ATP5PF and ATP5PD and ATP5MC1 and ATP5ME and ATP5PB and ATP5MG and ATP5MF) or (ATP5MG and NSF and ATP5MC1 and ATP5PD and ATP5PB and ATP5PF and ATP5MF and ATP5ME) or (ATP5MG and NSF and ATP5PD and ATP5PB and ATP5PF and ATP5MF and ATP5MC1 and ATP5ME) or (ATP5MC3 and NSF and ATP5PB and ATP5PD and ATP5ME and ATP5MG and ATP5MF and ATP5PF) or (ATP5MG and NSF and ATP5PD and ATP5MF and ATP5PF and ATP5MC1 and ATP5ME and ATP5PB) or (ATP5MG and NSF and ATP5MC1 and ATP5PD and ATP5MF and ATP5PF and ATP5PB and ATP5ME) or (ATP5MG and NSF and ATP5PD and ATP5MF and ATP5PF and ATP5ME and ATP5MC3 and ATP5PB) or (ATP5MG and ATP5MC2 and NSF and ATP5PD and ATP5PB and ATP5PF and ATP5MF and ATP5ME) or (ATP5MG and ATP5MC2 and NSF and ATP5PD and ATP5PF and ATP5MF and ATP5PB and ATP5ME) or (ATP5MG and NSF and ATP5MC1 and ATP5PF and ATP5PB and ATP5PD and ATP5MF and ATP5ME) or (ATP5MG and NSF and ATP5MC1 and ATP5PD and ATP5PB and ATP5PF and ATP5MF and ATP5ME) or (ATP5MG and NSF and ATP5PD and ATP5MF and ATP5MC2 and ATP5PB and ATP5PF and ATP5ME) or (NSF and ATP5PB and ATP5PD and ATP5ME and ATP5MG and ATP5MF and ATP5PF and ATP5MC3) or (ATP5MG and NSF and ATP5MC1 and ATP5MF and ATP5PB and ATP5PD and ATP5PF and ATP5ME) or (ATP5MG and NSF and ATP5PD and ATP5PB and ATP5PF and ATP5MF and ATP5ME and ATP5MC3) or (ATP5MG and NSF and ATP5PD and ATP5MF and ATP5PF and ATP5PB and ATP5MC1 and ATP5ME) or (NSF and ATP5PB and ATP5PD and ATP5PF and ATP5ME and ATP5MG and ATP5MC2 and ATP5MF) or (ATP5MC3 and NSF and ATP5PB and ATP5PD and ATP5ME and ATP5MG and ATP5PF and ATP5MF) or (NSF and ATP5PD and ATP5ME and ATP5PB and ATP5MG and ATP5MC2 and ATP5MF and ATP5PF) or (ATP5MG and ATP5MC2 and NSF and ATP5PD and ATP5MF and ATP5PB and ATP5PF and ATP5ME) or (ATP5MC2 and NSF and ATP5MF and ATP5PD and ATP5ME and ATP5PB and ATP5MG and ATP5PF) or (ATP5MG and NSF and ATP5PD and ATP5MF and ATP5MC2 and ATP5PB and ATP5PF and ATP5ME) or (ATP5MG and NSF and ATP5PD and ATP5PB and ATP5MF and ATP5PF and ATP5MC1 and ATP5ME) or (ATP5MC3 and ATP5MG and NSF and ATP5PD and ATP5PB and ATP5MF and ATP5PF and ATP5ME) or (NSF and ATP5PF and ATP5PB and ATP5PD and ATP5ME and ATP5MG and ATP5MF and ATP5MC3) or (ATP5MC3 and NSF and ATP5PD and ATP5ME and ATP5PB and ATP5MG and ATP5MF and ATP5PF) or (ATP5MC2 and NSF and ATP5PB and ATP5PD and ATP5ME and ATP5MG and ATP5PF and ATP5MF) or (ATP5MG and NSF and ATP5PD and ATP5MF and ATP5PB and ATP5PF and ATP5MC1 and ATP5ME) or (NSF and ATP5PD and ATP5MC1 and ATP5ME and ATP5PB and ATP5MG and ATP5PF and ATP5MF) or (ATP5MC3 and NSF and ATP5MF and ATP5PB and ATP5PD and ATP5ME and ATP5MG and ATP5PF) or (ATP5MC2 and NSF and ATP5PB and ATP5PD and ATP5ME and ATP5MG and ATP5MF and ATP5PF) or (NSF and ATP5PB and ATP5PD and ATP5ME and ATP5MG and ATP5MF and ATP5PF and ATP5MC3) or (ATP5MG and NSF and ATP5PD and ATP5MF and ATP5PB and ATP5PF and ATP5ME and ATP5MC3) or (ATP5MC3 and NSF and ATP5PF and ATP5PD and ATP5ME and ATP5PB and ATP5MG and ATP5MF) or (ATP5MG and NSF and ATP5PD and ATP5PB and ATP5MF and ATP5PF and ATP5MC1 and ATP5ME) or (ATP5MG and NSF and ATP5PD and ATP5PF and ATP5MF and ATP5MC2 and ATP5PB and ATP5ME) or (ATP5MG and NSF and ATP5MC1 and ATP5PD and ATP5MF and ATP5PF and ATP5ME and ATP5PB) or (NSF and ATP5PB and ATP5PD and ATP5ME and ATP5MG and ATP5MC2 and ATP5MF and ATP5PF) or (NSF and ATP5MF and ATP5PF and ATP5PB and ATP5PD and ATP5MC1 and ATP5ME and ATP5MG) or (NSF and ATP5PF and ATP5PD and ATP5ME and ATP5PB and ATP5MG and ATP5MF and ATP5MC3) or (ATP5MC3 and NSF and ATP5MF and ATP5PB and ATP5PD and ATP5ME and ATP5MG and ATP5PF) or (ATP5MG and ATP5MC2 and NSF and ATP5PD and ATP5PF and ATP5MF and ATP5ME and ATP5PB) or (NSF and ATP5MF and ATP5PD and ATP5ME and ATP5PB and ATP5MG and ATP5PF and ATP5MC3) or (ATP5MG and NSF and ATP5PD and ATP5MF and ATP5PB and ATP5PF and ATP5MC3 and ATP5ME) or (ATP5MG and NSF and ATP5PD and ATP5MF and ATP5PB and ATP5PF and ATP5MC1 and ATP5ME) or (ATP5MG and ATP5MC2 and NSF and ATP5PD and ATP5PB and ATP5MF and ATP5PF and ATP5ME) or (ATP5MC3 and ATP5MG and NSF and ATP5PD and ATP5MF and ATP5PB and ATP5PF and ATP5ME) or (ATP5MG and NSF and ATP5PD and ATP5PF and ATP5MF and ATP5ME and ATP5MC3 and ATP5PB) or (ATP5MC2 and NSF and ATP5PD and ATP5PF and ATP5ME and ATP5PB and ATP5MG and ATP5MF) or (ATP5MC2 and NSF and ATP5MF and ATP5PB and ATP5PF and ATP5PD and ATP5ME and ATP5MG) or (ATP5MC3 and NSF and ATP5PD and ATP5ME and ATP5PB and ATP5MG and ATP5PF and ATP5MF) or (NSF and ATP5PF and ATP5PB and ATP5PD and ATP5ME and ATP5MC3 and ATP5MG and ATP5MF) or (NSF and ATP5PF and ATP5PD and ATP5ME and ATP5MC3 and ATP5PB and ATP5MG and ATP5MF) or (ATP5MG and NSF and ATP5PD and ATP5MF and ATP5MC3 and ATP5PF and ATP5ME and ATP5PB) or (ATP5MG and NSF and ATP5MC1 and ATP5PF and ATP5PD and ATP5MF and ATP5ME and ATP5PB) or (ATP5MG and NSF and ATP5PD and ATP5PB and ATP5MF and ATP5MC1 and ATP5PF and ATP5ME) or (ATP5MG and NSF and ATP5PD and ATP5PF and ATP5MF and ATP5ME and ATP5MC3 and ATP5PB) or (ATP5MC3 and ATP5MG and NSF and ATP5PD and ATP5MF and ATP5PB and ATP5PF and ATP5ME) or (ATP5MG and NSF and ATP5MC1 and ATP5PB and ATP5PD and ATP5MF and ATP5PF and ATP5ME) or (ATP5MG and NSF and ATP5PD and ATP5MF and ATP5PB and ATP5MC1 and ATP5PF and ATP5ME) or (NSF and ATP5MF and ATP5PD and ATP5ME and ATP5PB and ATP5MG and ATP5PF and ATP5MC3) or (NSF and ATP5PB and ATP5PD and ATP5ME and ATP5MG and ATP5MC3 and ATP5MF and ATP5PF) or (ATP5MG and ATP5MC2 and NSF and ATP5PD and ATP5MF and ATP5PF and ATP5ME and ATP5PB) or (ATP5MG and NSF and ATP5PD and ATP5PB and ATP5PF and ATP5MF and ATP5ME and ATP5MC3) or (ATP5MC3 and NSF and ATP5MF and ATP5PF and ATP5PD and ATP5ME and ATP5PB and ATP5MG) or (NSF and ATP5PB and ATP5PF and ATP5PD and ATP5ME and ATP5MG and ATP5MC3 and ATP5MF) or (ATP5MG and NSF and ATP5PD and ATP5MF and ATP5PF and ATP5MC3 and ATP5ME and ATP5PB) or (ATP5MC3 and ATP5MG and NSF and ATP5PD and ATP5PB and ATP5MF and ATP5PF and ATP5ME) or (ATP5MG and NSF and ATP5MC1 and ATP5PD and ATP5PF and ATP5MF and ATP5ME and ATP5PB) or (NSF and ATP5MF and ATP5PB and ATP5PD and ATP5ME and ATP5MG and ATP5MC3 and ATP5PF) or (ATP5MG and NSF and ATP5PD and ATP5PB and ATP5MF and ATP5MC3 and ATP5PF and ATP5ME) or (ATP5MG and NSF and ATP5PD and ATP5MF and ATP5PF and ATP5MC3 and ATP5ME and ATP5PB) or (ATP5MG and NSF and ATP5MC1 and ATP5PF and ATP5MF and ATP5PD and ATP5ME and ATP5PB) or (ATP5MC2 and NSF and ATP5PB and ATP5PD and ATP5ME and ATP5MG and ATP5MF and ATP5PF) or (ATP5MG and ATP5MC2 and NSF and ATP5PD and ATP5MF and ATP5PB and ATP5PF and ATP5ME) or (NSF and ATP5PB and ATP5PD and ATP5ME and ATP5MG and ATP5MC2 and ATP5MF and ATP5PF) or (NSF and ATP5PB and ATP5PD and ATP5ME and ATP5MC3 and ATP5MG and ATP5PF and ATP5MF) or (ATP5MG and NSF and ATP5PD and ATP5MF and ATP5PF and ATP5MC1 and ATP5ME and ATP5PB) or (ATP5MG and NSF and ATP5PD and ATP5MF and ATP5PF and ATP5ME and ATP5MC3 and ATP5PB) or (ATP5MG and NSF and ATP5PD and ATP5MF and ATP5MC2 and ATP5PB and ATP5PF and ATP5ME) or (NSF and ATP5PB and ATP5PD and ATP5ME and ATP5MC3 and ATP5MG and ATP5MF and ATP5PF) or (ATP5MG and NSF and ATP5PD and ATP5PB and ATP5PF and ATP5MF and ATP5ME and ATP5MC3) or (ATP5MG and NSF and ATP5MC1 and ATP5PD and ATP5MF and ATP5PB and ATP5PF and ATP5ME) or (ATP5MG and NSF and ATP5PD and ATP5MF and ATP5PF and ATP5ME and ATP5MC3 and ATP5PB) or (ATP5MG and NSF and ATP5PD and ATP5MF and ATP5PB and ATP5MC2 and ATP5PF and ATP5ME) or (NSF and ATP5PD and ATP5MC1 and ATP5ME and ATP5PB and ATP5MG and ATP5MF and ATP5PF) or (ATP5MG and ATP5MC2 and NSF and ATP5PD and ATP5PB and ATP5MF and ATP5PF and ATP5ME) or (ATP5MC3 and NSF and ATP5PB and ATP5PD and ATP5PF and ATP5ME and ATP5MG and ATP5MF) or (NSF and ATP5MF and ATP5PB and ATP5PD and ATP5ME and ATP5MC3 and ATP5MG and ATP5PF) or (NSF and ATP5PD and ATP5MC1 and ATP5ME and ATP5PB and ATP5MG and ATP5MF and ATP5PF) or (NSF and ATP5MF and ATP5PB and ATP5PD and ATP5MC1 and ATP5ME and ATP5MG and ATP5PF) or (ATP5MG and NSF and ATP5MC1 and ATP5PD and ATP5MF and ATP5PB and ATP5PF and ATP5ME) or (ATP5MG and NSF and ATP5MC1 and ATP5PD and ATP5PB and ATP5PF and ATP5MF and ATP5ME) or (ATP5MC3 and NSF and ATP5MF and ATP5PF and ATP5PB and ATP5PD and ATP5ME and ATP5MG) or (ATP5MG and NSF and ATP5PD and ATP5MF and ATP5PF and ATP5ME and ATP5MC3 and ATP5PB) or (ATP5MG and NSF and ATP5MC1 and ATP5PD and ATP5PB and ATP5MF and ATP5PF and ATP5ME) or (ATP5MG and NSF and ATP5PD and ATP5PB and ATP5MF and ATP5PF and ATP5MC1 and ATP5ME) or (ATP5MC3 and ATP5MG and NSF and ATP5PD and ATP5MF and ATP5PB and ATP5PF and ATP5ME) or (ATP5MG and NSF and ATP5PD and ATP5PB and ATP5MF and ATP5PF and ATP5ME and ATP5MC3) or (NSF and ATP5PB and ATP5PF and ATP5PD and ATP5ME and ATP5MG and ATP5MC2 and ATP5MF) or (ATP5MC3 and NSF and ATP5PB and ATP5PD and ATP5PF and ATP5ME and ATP5MG and ATP5MF) or (ATP5MC2 and NSF and ATP5MF and ATP5PF and ATP5PB and ATP5PD and ATP5ME and ATP5MG) or (ATP5MG and ATP5MC2 and NSF and ATP5PD and ATP5PF and ATP5MF and ATP5ME and ATP5PB) or (NSF and ATP5MF and ATP5PB and ATP5PD and ATP5ME and ATP5MC3 and ATP5MG and ATP5PF) or (ATP5MG and NSF and ATP5PD and ATP5PB and ATP5MF and ATP5PF and ATP5MC1 and ATP5ME) or (ATP5MC2 and NSF and ATP5PB and ATP5PD and ATP5ME and ATP5MG and ATP5PF and ATP5MF) or (ATP5MG and NSF and ATP5PD and ATP5MF and ATP5PB and ATP5PF and ATP5MC1 and ATP5ME) or (ATP5MG and NSF and ATP5MC1 and ATP5PD and ATP5MF and ATP5PB and ATP5PF and ATP5ME) or (ATP5MG and NSF and ATP5PD and ATP5MF and ATP5MC2 and ATP5PF and ATP5ME and ATP5PB) or (ATP5MC3 and NSF and ATP5PB and ATP5PD and ATP5ME and ATP5MG and ATP5PF and ATP5MF) or (ATP5MG and NSF and ATP5PD and ATP5MF and ATP5MC2 and ATP5PF and ATP5ME and ATP5PB) or (NSF and ATP5PB and ATP5PD and ATP5MC1 and ATP5ME and ATP5MG and ATP5MF and ATP5PF) or (ATP5MG and NSF and ATP5PD and ATP5MF and ATP5PB and ATP5PF and ATP5ME and ATP5MC3) or (ATP5MG and NSF and ATP5PD and ATP5MF and ATP5MC2 and ATP5PB and ATP5PF and ATP5ME) or (NSF and ATP5PD and ATP5PF and ATP5ME and ATP5PB and ATP5MG and ATP5MC2 and ATP5MF) or (ATP5MG and ATP5MC2 and NSF and ATP5PD and ATP5PB and ATP5PF and ATP5MF and ATP5ME) or (ATP5MG and NSF and ATP5PD and ATP5PB and ATP5PF and ATP5MF and ATP5ME and ATP5MC3) or (ATP5MG and NSF and ATP5PD and ATP5MF and ATP5MC3 and ATP5PF and ATP5ME and ATP5PB) or (ATP5MG and ATP5MC2 and NSF and ATP5PD and ATP5PF and ATP5PB and ATP5MF and ATP5ME) or (NSF and ATP5PB and ATP5PD and ATP5ME and ATP5MG and ATP5PF and ATP5MC3 and ATP5MF) or (ATP5MG and NSF and ATP5PD and ATP5PF and ATP5MF and ATP5PB and ATP5ME and ATP5MC3) or (NSF and ATP5PD and ATP5ME and ATP5PB and ATP5MG and ATP5MC3 and ATP5MF and ATP5PF) or (NSF and ATP5PD and ATP5MC1 and ATP5ME and ATP5PB and ATP5MG and ATP5PF and ATP5MF) or (ATP5MG and NSF and ATP5PD and ATP5PB and ATP5PF and ATP5MF and ATP5ME and ATP5MC3) or (ATP5MG and NSF and ATP5PD and ATP5PB and ATP5MC2 and ATP5PF and ATP5MF and ATP5ME) or (ATP5MC3 and NSF and ATP5PD and ATP5ME and ATP5PB and ATP5MG and ATP5MF and ATP5PF) or (ATP5MG and NSF and ATP5MC1 and ATP5PB and ATP5PD and ATP5PF and ATP5MF and ATP5ME) or (ATP5MC2 and NSF and ATP5PF and ATP5PB and ATP5PD and ATP5ME and ATP5MG and ATP5MF) or (ATP5MG and NSF and ATP5PD and ATP5PF and ATP5MF and ATP5MC3 and ATP5ME and ATP5PB) or (NSF and ATP5PB and ATP5PD and ATP5MC1 and ATP5ME and ATP5MG and ATP5PF and ATP5MF) or (ATP5MC3 and NSF and ATP5MF and ATP5PB and ATP5PF and ATP5PD and ATP5ME and ATP5MG) or (ATP5MG and NSF and ATP5PD and ATP5PB and ATP5PF and ATP5MF and ATP5MC3 and ATP5ME) or (ATP5MG and NSF and ATP5MC1 and ATP5PD and ATP5MF and ATP5PF and ATP5ME and ATP5PB) or (NSF and ATP5MF and ATP5PB and ATP5PD and ATP5ME and ATP5MG and ATP5MC2 and ATP5PF) or (ATP5MG and NSF and ATP5PD and ATP5PB and ATP5MF and ATP5MC2 and ATP5PF and ATP5ME) or (ATP5MG and NSF and ATP5PD and ATP5MF and ATP5PB and ATP5PF and ATP5MC1 and ATP5ME) or (ATP5MG and ATP5MC2 and NSF and ATP5PD and ATP5MF and ATP5PF and ATP5ME and ATP5PB) or (ATP5MG and NSF and ATP5MC1 and ATP5MF and ATP5PD and ATP5PF and ATP5ME and ATP5PB) or (NSF and ATP5PF and ATP5PD and ATP5ME and ATP5PB and ATP5MG and ATP5MC2 and ATP5MF)or (ATP5MG and NSF and ATP5PD and ATP5MF and ATP5MC2 and ATP5PB and ATP5PF and ATP5ME) or (ATP5MC3 and ATP5MG and NSF and ATP5PD and ATP5PB and ATP5PF and ATP5MF and ATP5ME) or (ATP5MG and NSF and ATP5MC1 and ATP5PB and ATP5PF and ATP5PD and ATP5MF and ATP5ME) or (ATP5MG and NSF and ATP5PD and ATP5MF and ATP5MC1 and ATP5PF and ATP5ME and ATP5PB) or (ATP5MC3 and ATP5MG and NSF and ATP5PD and ATP5MF and ATP5PF and ATP5ME and ATP5PB) or (NSF and ATP5PB and ATP5PD and ATP5ME and ATP5MG and ATP5MC2 and ATP5MF and ATP5PF) or (ATP5MC3 and ATP5MG and NSF and ATP5PD and ATP5PF and ATP5MF and ATP5ME and ATP5PB) or (ATP5MG and NSF and ATP5PD and ATP5MF and ATP5MC3 and ATP5PF and ATP5ME and ATP5PB) or (ATP5MG and NSF and ATP5PD and ATP5PB and ATP5MF and ATP5MC3 and ATP5PF and ATP5ME) or (ATP5MG and NSF and ATP5PD and ATP5PF and ATP5MF and ATP5ME and ATP5MC3 and ATP5PB) or (ATP5MG and NSF and ATP5PD and ATP5MF and ATP5PB and ATP5PF and ATP5ME and ATP5MC3) or (NSF and ATP5PB and ATP5PD and ATP5ME and ATP5MG and ATP5MF and ATP5PF and ATP5MC3) or (NSF and ATP5MF and ATP5PB and ATP5PD and ATP5PF and ATP5ME and ATP5MG and ATP5MC2) or (ATP5MG and NSF and ATP5MC1 and ATP5PD and ATP5MF and ATP5PF and ATP5ME and ATP5PB) or (NSF and ATP5PB and ATP5PD and ATP5PF and ATP5MC1 and ATP5ME and ATP5MG and ATP5MF) or (ATP5MG and NSF and ATP5MC1 and ATP5PD and ATP5PB and ATP5MF and ATP5PF and ATP5ME) or (ATP5MG and NSF and ATP5PD and ATP5MF and ATP5PF and ATP5MC2 and ATP5ME and ATP5PB) or (ATP5MG and NSF and ATP5MC1 and ATP5PD and ATP5PB and ATP5MF and ATP5PF and ATP5ME) or (NSF and ATP5PB and ATP5PD and ATP5PF and ATP5ME and ATP5MC3 and ATP5MG and ATP5MF) or (NSF and ATP5PD and ATP5ME and ATP5MC3 and ATP5PB and ATP5MG and ATP5MF and ATP5PF) or (ATP5MG and NSF and ATP5MC1 and ATP5PD and ATP5MF and ATP5PF and ATP5ME and ATP5PB) or (NSF and ATP5PB and ATP5PF and ATP5PD and ATP5ME and ATP5MG and ATP5MF and ATP5MC3) or (ATP5MG and NSF and ATP5PD and ATP5MC2 and ATP5PB and ATP5MF and ATP5PF and ATP5ME) or (NSF and ATP5PD and ATP5ME and ATP5MC3 and ATP5PB and ATP5MG and ATP5PF and ATP5MF) or (ATP5MG and NSF and ATP5PD and ATP5MF and ATP5PB and ATP5MC3 and ATP5PF and ATP5ME) or (ATP5MC3 and ATP5MG and NSF and ATP5PD and ATP5MF and ATP5PB and ATP5PF and ATP5ME) or (ATP5MG and NSF and ATP5PD and ATP5PB and ATP5MF and ATP5MC3 and ATP5PF and ATP5ME) or (ATP5MC2 and NSF and ATP5MF and ATP5PD and ATP5PF and ATP5ME and ATP5PB and ATP5MG) or (ATP5MG and NSF and ATP5PD and ATP5MF and ATP5PB and ATP5MC3 and ATP5PF and ATP5ME) or (NSF and ATP5PB and ATP5PD and ATP5ME and ATP5MC3 and ATP5MG and ATP5MF and ATP5PF) or (ATP5MC3 and ATP5MG and NSF and ATP5PD and ATP5MF and ATP5PB and ATP5PF and ATP5ME) or (ATP5MG and NSF and ATP5PD and ATP5MF and ATP5PF and ATP5MC1 and ATP5ME and ATP5PB) or (ATP5MG and NSF and ATP5PD and ATP5MF and ATP5PB and ATP5PF and ATP5MC1 and ATP5ME)or (NSF and ATP5PB and ATP5PD and ATP5MC1 and ATP5ME and ATP5MG and ATP5PF and ATP5MF) or (ATP5MG and NSF and ATP5PD and ATP5MF and ATP5PB and ATP5PF and ATP5MC1 and ATP5ME) or (ATP5MG and ATP5MC2 and NSF and ATP5PD and ATP5MF and ATP5PF and ATP5ME and ATP5PB) or (ATP5MG and NSF and ATP5PD and ATP5MF and ATP5MC3 and ATP5PF and ATP5ME and ATP5PB) or (ATP5MG and NSF and ATP5PD and ATP5MF and ATP5PB and ATP5MC2 and ATP5PF and ATP5ME) or (ATP5MG and NSF and ATP5PD and ATP5MF and ATP5MC2 and ATP5PF and ATP5ME and ATP5PB) or (ATP5MG and NSF and ATP5PD and ATP5PB and ATP5PF and ATP5MF and ATP5MC3 and ATP5ME) or (ATP5MG and ATP5MC2 and NSF and ATP5PD and ATP5PB and ATP5PF and ATP5MF and ATP5ME) or (ATP5MC3 and ATP5MG and NSF and ATP5PD and ATP5MF and ATP5PB and ATP5PF and ATP5ME) or (ATP5MC3 and NSF and ATP5PF and ATP5PB and ATP5PD and ATP5ME and ATP5MG and ATP5MF) or (NSF and ATP5PD and ATP5ME and ATP5MC3 and ATP5PB and ATP5MG and ATP5MF and ATP5PF) or (ATP5MC2 and NSF and ATP5PB and ATP5PF and ATP5PD and ATP5ME and ATP5MG and ATP5MF)or (ATP5MG and NSF and ATP5MC1 and ATP5MF and ATP5PD and ATP5PF and ATP5ME and ATP5PB) or (ATP5MC3 and NSF and ATP5MF and ATP5PB and ATP5PD and ATP5ME and ATP5MG and ATP5PF) or (NSF and ATP5MF and ATP5PB and ATP5PD and ATP5ME and ATP5MG and ATP5MC2 and ATP5PF) or (ATP5MG and NSF and ATP5MC1 and ATP5MF and ATP5PB and ATP5PD and ATP5PF and ATP5ME) or (ATP5MG and NSF and ATP5MC1 and ATP5MF and ATP5PB and ATP5PD and ATP5PF and ATP5ME) or (ATP5MG and NSF and ATP5MC1 and ATP5PD and ATP5MF and ATP5PB and ATP5PF and ATP5ME) or (ATP5MC3 and NSF and ATP5MF and ATP5PD and ATP5ME and ATP5PB and ATP5MG and ATP5PF) or (ATP5MC2 and NSF and ATP5PB and ATP5PF and ATP5PD and ATP5ME and ATP5MG and ATP5MF) or (ATP5MC3 and NSF and ATP5PB and ATP5PD and ATP5ME and ATP5MG and ATP5MF and ATP5PF) or (NSF and ATP5PD and ATP5MC1 and ATP5ME and ATP5PB and ATP5MG and ATP5MF and ATP5PF) or (ATP5MG and NSF and ATP5MC1 and ATP5PB and ATP5PD and ATP5MF and ATP5PF and ATP5ME) or (NSF and ATP5PB and ATP5PD and ATP5ME and ATP5MG and ATP5MC2 and ATP5PF and ATP5MF) or (NSF and ATP5PD and ATP5ME and ATP5MC3 and ATP5PB and ATP5MG and ATP5PF and ATP5MF) or (ATP5MC2 and NSF and ATP5PB and ATP5PD and ATP5ME and ATP5MG and ATP5MF and ATP5PF) or (NSF and ATP5MF and ATP5PF and ATP5PB and ATP5PD and ATP5ME and ATP5MG and ATP5MC2) or (NSF and ATP5PB and ATP5PD and ATP5MC1 and ATP5ME and ATP5MG and ATP5MF and ATP5PF) or (NSF and ATP5PB and ATP5PD and ATP5ME and ATP5MG and ATP5MF and ATP5PF and ATP5MC3) or (NSF and ATP5PF and ATP5PD and ATP5MC1 and ATP5ME and ATP5PB and ATP5MG and ATP5MF) or (ATP5MG and NSF and ATP5MC1 and ATP5PD and ATP5PF and ATP5MF and ATP5ME and ATP5PB) or (ATP5MG and NSF and ATP5PD and ATP5MF and ATP5PB and ATP5MC3 and ATP5PF and ATP5ME) or (ATP5MG and NSF and ATP5MC1 and ATP5PD and ATP5PF and ATP5PB and ATP5MF and ATP5ME) or (ATP5MG and NSF and ATP5PD and ATP5MF and ATP5PB and ATP5MC2 and ATP5PF and ATP5ME) or (ATP5MC2 and NSF and ATP5PB and ATP5PD and ATP5PF and ATP5ME and ATP5MG and ATP5MF) or (ATP5MG and NSF and ATP5MC1 and ATP5MF and ATP5PD and ATP5PF and ATP5ME and ATP5PB) or (ATP5MC3 and ATP5MG and NSF and ATP5PD and ATP5PB and ATP5PF and ATP5MF and ATP5ME) or (ATP5MG and NSF and ATP5PD and ATP5PB and ATP5PF and ATP5MF and ATP5MC1 and ATP5ME) or (ATP5MC3 and ATP5MG and NSF and ATP5PD and ATP5PB and ATP5MF and ATP5PF and ATP5ME) or (ATP5MC2 and NSF and ATP5PD and ATP5ME and ATP5PB and ATP5MG and ATP5MF and ATP5PF) or (ATP5MG and NSF and ATP5PD and ATP5PF and ATP5MF and ATP5MC1 and ATP5ME and ATP5PB) or (NSF and ATP5PD and ATP5ME and ATP5PB and ATP5MG and ATP5MF and ATP5PF and ATP5MC3) or (ATP5MG and NSF and ATP5PD and ATP5MF and ATP5PF and ATP5ME and ATP5MC3 and ATP5PB) or (ATP5MG and ATP5MC2 and NSF and ATP5PD and ATP5MF and ATP5PB and ATP5PF and ATP5ME) or (ATP5MC3 and ATP5MG and NSF and ATP5PD and ATP5MF and ATP5PF and ATP5ME and ATP5PB) or (NSF and ATP5PB and ATP5PD and ATP5PF and ATP5MC1 and ATP5ME and ATP5MG and ATP5MF) or (ATP5MG and NSF and ATP5PD and ATP5PB and ATP5MF and ATP5PF and ATP5MC3 and ATP5ME) or (ATP5MG and NSF and ATP5MC1 and ATP5PD and ATP5PB and ATP5MF and ATP5PF and ATP5ME) or (ATP5MG and ATP5MC2 and NSF and ATP5PD and ATP5MF and ATP5PB and ATP5PF and ATP5ME) or (ATP5MG and NSF and ATP5PD and ATP5MF and ATP5PB and ATP5MC2 and ATP5PF and ATP5ME) or (NSF and ATP5MF and ATP5PB and ATP5PF and ATP5PD and ATP5MC1 and ATP5ME and ATP5MG) or (ATP5MG and NSF and ATP5MC1 and ATP5PB and ATP5PD and ATP5PF and ATP5MF and ATP5ME) or (ATP5MG and NSF and ATP5PD and ATP5PB and ATP5MF and ATP5PF and ATP5ME and ATP5MC3) or (ATP5MC3 and ATP5MG and NSF and ATP5PD and ATP5PB and ATP5MF and ATP5PF and ATP5ME) or (ATP5MG and NSF and ATP5PD and ATP5MC2 and ATP5PF and ATP5MF and ATP5ME and ATP5PB) or (ATP5MG and NSF and ATP5MC1 and ATP5MF and ATP5PB and ATP5PD and ATP5PF and ATP5ME) or (ATP5MG and NSF and ATP5MC1 and ATP5MF and ATP5PB and ATP5PD and ATP5PF and ATP5ME) or (ATP5MG and NSF and ATP5PD and ATP5MF and ATP5MC2 and ATP5PF and ATP5ME and ATP5PB) or (ATP5MG and NSF and ATP5PD and ATP5MF and ATP5PB and ATP5PF and ATP5ME and ATP5MC3) or (ATP5MC3 and ATP5MG and NSF and ATP5PD and ATP5MF and ATP5PF and ATP5ME and ATP5PB) or (ATP5MC2 and NSF and ATP5PB and ATP5PD and ATP5ME and ATP5MG and ATP5PF and ATP5MF) or (NSF and ATP5MF and ATP5PB and ATP5PD and ATP5PF and ATP5MC1 and ATP5ME and ATP5MG) or (NSF and ATP5MF and ATP5PD and ATP5PF and ATP5ME and ATP5PB and ATP5MG and ATP5MC3) or (ATP5MG and NSF and ATP5PD and ATP5MF and ATP5PB and ATP5PF and ATP5ME and ATP5MC3) or (ATP5MG and NSF and ATP5PD and ATP5PB and ATP5MF and ATP5MC2 and ATP5PF and ATP5ME) or (ATP5MG and NSF and ATP5PD and ATP5MF and ATP5PF and ATP5MC1 and ATP5ME and ATP5PB) or (ATP5MG and NSF and ATP5PD and ATP5MF and ATP5PB and ATP5MC3 and ATP5PF and ATP5ME) or (ATP5MC3 and ATP5MG and NSF and ATP5PD and ATP5PF and ATP5MF and ATP5ME and ATP5PB) or (ATP5MC3 and ATP5MG and NSF and ATP5PD and ATP5MF and ATP5PB and ATP5PF and ATP5ME) or (ATP5MG and ATP5MC2 and NSF and ATP5PD and ATP5MF and ATP5PF and ATP5ME and ATP5PB) or (ATP5MC3 and NSF and ATP5PB and ATP5PD and ATP5PF and ATP5ME and ATP5MG and ATP5MF) or (ATP5MC3 and NSF and ATP5PB and ATP5PD and ATP5ME and ATP5MG and ATP5MF and ATP5PF) or (NSF and ATP5MF and ATP5PB and ATP5PD and ATP5ME and ATP5MG and ATP5MC2 and ATP5PF) or (NSF and ATP5PB and ATP5PD and ATP5PF and ATP5ME and ATP5MC3 and ATP5MG and ATP5MF) or (ATP5MG and NSF and ATP5PD and ATP5MF and ATP5PB and ATP5PF and ATP5ME and ATP5MC3) or (ATP5MG and ATP5MC2 and NSF and ATP5PD and ATP5MF and ATP5PF and ATP5ME and ATP5PB) or (ATP5MG and NSF and ATP5PD and ATP5PB and ATP5MF and ATP5PF and ATP5ME and ATP5MC3) or (NSF and ATP5MF and ATP5PB and ATP5PD and ATP5PF and ATP5MC1 and ATP5ME and ATP5MG) or (ATP5MC2 and NSF and ATP5PB and ATP5PD and ATP5PF and ATP5ME and ATP5MG and ATP5MF) or (ATP5MG and NSF and ATP5PD and ATP5MC2 and ATP5PF and ATP5MF and ATP5ME and ATP5PB) or (ATP5MG and NSF and ATP5MC1 and ATP5PD and ATP5PB and ATP5MF and ATP5PF and ATP5ME) or (ATP5MG and ATP5MC2 and NSF and ATP5PD and ATP5PB and ATP5MF and ATP5PF and ATP5ME) or (NSF and ATP5MF and ATP5PB and ATP5PD and ATP5ME and ATP5MG and ATP5MC2 and ATP5PF) or (ATP5MC3 and NSF and ATP5PF and ATP5PD and ATP5ME and ATP5PB and ATP5MG and ATP5MF) or (ATP5MG and NSF and ATP5MC1 and ATP5PB and ATP5PD and ATP5PF and ATP5MF and ATP5ME) or (ATP5MG and NSF and ATP5MC1 and ATP5PD and ATP5MF and ATP5PB and ATP5PF and ATP5ME) or (ATP5MG and NSF and ATP5MC1 and ATP5PB and ATP5MF and ATP5PD and ATP5PF and ATP5ME) or (ATP5MG and NSF and ATP5PD and ATP5PB and ATP5PF and ATP5MF and ATP5MC1 and ATP5ME) or (ATP5MG and NSF and ATP5PD and ATP5MF and ATP5PB and ATP5PF and ATP5ME and ATP5MC3) or (ATP5MC2 and NSF and ATP5MF and ATP5PB and ATP5PD and ATP5PF and ATP5ME and ATP5MG) or (NSF and ATP5PF and ATP5PD and ATP5ME and ATP5PB and ATP5MG and ATP5MC2 and ATP5MF) or (ATP5MG and NSF and ATP5MC1 and ATP5MF and ATP5PD and ATP5PF and ATP5ME and ATP5PB) or (ATP5MG and NSF and ATP5PD and ATP5PB and ATP5MC2 and ATP5MF and ATP5PF and ATP5ME) or (ATP5MC3 and ATP5MG and NSF and ATP5PD and ATP5MF and ATP5PB and ATP5PF and ATP5ME) or (NSF and ATP5PD and ATP5ME and ATP5PB and ATP5MG and ATP5MF and ATP5MC3 and ATP5PF) or (ATP5MG and ATP5MC2 and NSF and ATP5PD and ATP5MF and ATP5PF and ATP5ME and ATP5PB) or (ATP5MC2 and NSF and ATP5PB and ATP5PD and ATP5ME and ATP5MG and ATP5MF and ATP5PF) or (NSF and ATP5MF and ATP5PB and ATP5PD and ATP5PF and ATP5ME and ATP5MG and ATP5MC3) or (ATP5MG and NSF and ATP5PD and ATP5PB and ATP5MF and ATP5MC3 and ATP5PF and ATP5ME) or (ATP5MC2 and NSF and ATP5PB and ATP5PD and ATP5ME and ATP5MG and ATP5MF and ATP5PF) or (NSF and ATP5PF and ATP5PD and ATP5ME and ATP5MC3 and ATP5PB and ATP5MG and ATP5MF) or (ATP5MC2 and NSF and ATP5MF and ATP5PF and ATP5PD and ATP5ME and ATP5PB and ATP5MG) or (NSF and ATP5PB and ATP5PD and ATP5ME and ATP5MG and ATP5MC2 and ATP5PF and ATP5MF) or (ATP5MG and NSF and ATP5MC1 and ATP5PD and ATP5PF and ATP5MF and ATP5ME and ATP5PB) or (ATP5MC2 and NSF and ATP5PD and ATP5ME and ATP5PB and ATP5MG and ATP5MF and ATP5PF) or (NSF and ATP5PB and ATP5PD and ATP5PF and ATP5ME and ATP5MG and ATP5MC3 and ATP5MF) or (NSF and ATP5MF and ATP5PB and ATP5PF and ATP5PD and ATP5ME and ATP5MG and ATP5MC2) or (NSF and ATP5MF and ATP5PD and ATP5PF and ATP5ME and ATP5PB and ATP5MG and ATP5MC2) or (NSF and ATP5PD and ATP5PF and ATP5MC1 and ATP5ME and ATP5PB and ATP5MG and ATP5MF) or (ATP5MC3 and ATP5MG and NSF and ATP5PD and ATP5MF and ATP5PB and ATP5PF and ATP5ME) or

Subsystem: Transport